45067.5 (emmamglass/PATHGENN): Taurine and hypotaurine metabolism
Organism: Legionella lansingensis
4 reactions and 10 genes.
The model file names no subsystems; reactions are grouped by the subsystem or pathway that their identifiers have in BiGG, VMH, KEGG or MetaCyc, so a group may be only a fragment of its pathway.
The model names genes by KEGG entries, such as achr:C2U31_11105. These are probably homologs, not this organism's own genes.

1. Acetate Kinase (Ec:2.7.2.1) (rxn34299_c), EC 2.7.2.15
   Acetate + ATP <-> Acetylphosphate + ADP  (cytosol)
   Genes: llg:44548918_01507 or achr:C2U31_11105 or acom:CEW83_03290 or llg:44548918_01083

2. Acetyl-Coa:Phosphate Acetyltransferase (rxn34298_c), EC 2.3.1.8
   Phosphate + Acetyl-CoA <-> CoA + Acetylphosphate  (cytosol)
   Genes: llg:44548918_01082 or llg:44548918_01506

3. (5-L-Glutamyl)-Peptide:Taurine 5-Glutamyltransferase (rxn06025_c), EC 2.3.2.2
   (5-L-Glutamyl)-peptide + Taurine <-> 5-Glutamyl-taurine + Peptide  (cytosol)
   Genes: llg:44548918_02429 or amd:AMED_0106 or llg:44548918_02164

4. Taurine, 2-oxoglutarate:O2 oxidoreductase (sulfite-forming) (rxn03630_c), EC 1.14.11.17
   O2 + 2-Oxoglutarate + Taurine -> Aminoacetaldehyde + CO2 + Succinate + Sulfite  (cytosol)
   Genes: mbs:MRBBS_1363

Genes: llg:44548918_01507, achr:C2U31_11105, acom:CEW83_03290, llg:44548918_01083, llg:44548918_02429, amd:AMED_0106, llg:44548918_02164, llg:44548918_01082, llg:44548918_01506, mbs:MRBBS_1363